AGORA2 Staphylococcus aureus A10102: Phenylalanine metabolism
Organism: Staphylococcus aureus A10102
11 reactions and 12 genes.

1. 3-deoxy-D-arabino-heptulosonate 7-phosphate synthetase, EC 4.1.2.15
   D-Erythrose 4-phosphate + Water + Phosphoenolpyruvate -> 2-Dehydro-3-deoxy-D-arabino-heptonate 7-phosphate + hydrogenphosphate  (cytosol)
   Genes: unknown gene and SAQG_RS12365 and unknown gene

2. 3-dehydroquinate synthase, EC 4.2.3.4
   2-Dehydro-3-deoxy-D-arabino-heptonate 7-phosphate -> 3-Dehydroquinate + hydrogenphosphate  (cytosol)
   Genes: SAQG_RS12915

3. 3-dehydroquinate dehydratase, irreversible, EC 4.2.1.10
   3-Dehydroquinate -> 3-Dehydroshikimate + Water  (cytosol)
   Genes: SAQG_RS07465

4. shikimate dehydrogenase, EC 1.1.1.25
   3-Dehydroshikimate + proton + Nicotinamide adenine dinucleotide phosphate - reduced <-> Nicotinamide adenine dinucleotide phosphate + Shikimate  (cytosol)
   Genes: SAQG_RS13875

5. shikimate kinase, EC 2.7.1.71
   ATP + Shikimate -> ADP + proton + Shikimate 5-phosphate  (cytosol)
   Genes: 553601.3.1670_1.peg

6. 3-phosphoshikimate 1-carboxyvinyltransferase, EC 2.5.1.19
   Phosphoenolpyruvate + Shikimate 5-phosphate <-> 5-O-(1-Carboxyvinyl)-3-phosphoshikimate + hydrogenphosphate  (cytosol)
   Genes: 553601.3.1520_6.peg

7. chorismate synthase, EC 4.2.3.5
   5-O-(1-Carboxyvinyl)-3-phosphoshikimate -> chorismate + hydrogenphosphate  (cytosol)
   Genes: 553601.3.1522.peg

8. chorismate mutase, EC 5.4.99.5
   chorismate -> Prephenate  (cytosol)
   Genes: 553601.3.1410_10.peg

9. L-arogenate:2-oxoglutarate aminotransferase, EC 2.6.1.57
   L-Arogenate + Oxaloacetate <-> L-aspartate + Prephenate  (cytosol)
   Genes: 553601.3.1626_21.peg or 553601.3.1846_21.peg or 553601.3.305_17.peg

10. prephenate dehydratase, EC 4.2.1.51
   proton + Prephenate -> Carbon dioxide + Water + keto-phenylpyruvate  (cytosol)
   Genes: 553601.3.1604_13.peg

11. Phenylalanine Transaminase, EC 2.6.1.1, 2.6.1.42, 2.6.1.5, 2.6.1.57, 2.6.1.58, 2.6.1.9
   2-Oxoglutarate + L-phenylalanine <-> L-glutamate + keto-phenylpyruvate  (cytosol)
   Genes: 553601.3.1626_21.peg or 553601.3.1846_21.peg or 553601.3.305_17.peg

Genes: 553601.3.1410_10.peg, 553601.3.1522.peg, SAQG_RS12365, SAQG_RS12915, SAQG_RS07465, 553601.3.1626_21.peg, 553601.3.1846_21.peg, 553601.3.305_17.peg, 553601.3.1604_13.peg, 553601.3.1520_6.peg, SAQG_RS13875, 553601.3.1670_1.peg